Phenylalanine metabolism in Kurthia senegalensis
Subsystem of 1033740.3 (emmamglass/ProbioticsAndWomensHealth), a genome-scale metabolic model of Kurthia senegalensis. It holds 19 reactions and 29 genes.
The model file names no subsystems; reactions are grouped by the subsystem or pathway that their identifiers have in BiGG, VMH, KEGG or MetaCyc, so a group may be only a fragment of its pathway.
Identifiers like bce:BC4378 are KEGG genes, often of other species, which seem to stand in for this genome's matching genes.

- Caffeoyl-CoA + S-Adenosyl-L-methionine <=> Feruloyl-CoA + S-Adenosyl-homocysteine + H+ in the cytosol. Caffeoyl-CoA O-methyltransferase (EC 2.1.1.104), encoded by bce:BC4378.
- Hippurate + H2O <=> Benzoate + Glycine in the cytosol. N-Benzoylglycine amidohydrolase (EC 3.5.1.32), encoded by bug:BC1001_0610 or lea:GNG26_17710 or ngg:RG540_PA11880 or aak:AA2016_6286 or cuh:BJN34_33155 or pfib:PI93_000705 or pre:PCA10_03600.
- (3S)-3-Hydroxyadipyl-CoA <=> 5-Carboxy-2-pentenoyl-CoA + H2O in the cytosol. 2,3-Dehydroadipyl-Coa Hydratase (EC 4.2.1.17), encoded by dex:HWD60_13890.
- (5Z)-7-carboxy-3-oxohept-5-enoyl-CoA + CoA <=> Acetyl-CoA + 5-Carboxy-2-pentenoyl-CoA in the cytosol. 3-oxo-5,6-dehydrosuberyl-CoA thiolase (EC 2.3.1.16), encoded by siv:SSIL_0694.
- Acetyl-CoA + Succinyl-CoA <=> 3-Oxoadipyl-CoA + CoA in the cytosol. Succinyl-CoA:acetyl-CoA C-acyltransferase (EC 2.3.1.-, 2.3.1.16, 2.3.1.174), encoded by kur:ASO14_670.
- NAD + (3S)-3-Hydroxyadipyl-CoA <=> 3-Oxoadipyl-CoA + NADH + H+ in the cytosol. 3-Hydroxyadipyl-Coa Dehydrogenase (EC 1.1.1.157, 1.1.1.35), encoded by lyg:C1N55_19175.
- 2-Hydroxy-6-ketononatrienedioate + H2O => Oxopent-4-enoate + H+ + Fumarate in the cytosol. 2-hydroxy-6-ketononotrienedioate hydrolase (EC 3.7.1.-, 3.7.1.14), encoded by chry:CEY12_12165.
- 2-Hydroxy-6-oxonona-2,4-diene-1,9-dioate + H2O => Succinate + H+ + Oxopent-4-enoate in the cytosol. 2-Hydroxy-6-Oxonona-2,4-Diene-1,9-Dioate Succinylhydrolase (EC 3.7.1.-, 3.7.1.14), encoded by chry:CEY12_12165.
- 2-Phenylacetamide + H2O + H+ <=> NH3 + PACT in the cytosol. 2-phenylacetamide amidohydrolase (EC 3.5.1.4), encoded by lagg:B0E33_10030.
- PACT + ATP + CoA => Phenylacetyl-CoA + PPi + AMP + 2 H+ in the cytosol. Phenylacetate-Coa Ligase (EC 6.2.1.30), encoded by dwd:DSCW_47150 or dba:Dbac_1405 or dalk:DSCA_28400 or dov:DSCO28_35770 or jag:GJA_2645.
- NADPH + O2 + H+ + Phenylacetyl-CoA => 2-(1,2-Epoxy-1,2-dihydrophenyl)acetyl-CoA + H2O + NADP in the cytosol. Phenylacetyl-Coa:Oxygen Oxidoreductase (1,2-Epoxidizing) (EC 1.14.13.149), encoded by mtt:Ftrac_0267 or nmk:CHR53_20320.
- H2O + Phenylacetyl-CoA => 2-phenylacetate + CoA + H+ in the cytosol. R09840 (EC 3.1.2.-), encoded by dew:DGWBC_0953 or gej:A0V43_03970.
- 2 Chinone + H2O + Phenylacetyl-CoA <=> Phenylglyoxylyl-CoA + 2 Quinol in the cytosol. phenylacetyl-CoA:quinone oxidoreductase (EC 1.17.5.1), encoded by azi:AzCIB_2846.
- H2O + Phenylglyoxylyl-CoA => Benzoylformate + CoA + H+ in the cytosol. phenylglyoxylyl-CoA hydrolase (EC 3.1.2.25), encoded by azi:AzCIB_2846.
- (E)-Cinnamate + NADH + O2 + H+ => cis-3-(3-Carboxyethenyl)-3,5-cyclohexadiene-1,2-diol + NAD in the cytosol. trans-Cinnamate,NADH:oxygen oxidoreductase (2,3-hydroxylating) (EC 1.14.12.19), encoded by psin:CAK95_00945.
- Phenylpropanoate + NADH + O2 + H+ => cis-3-(3-carboxyethyl)-3,5-cyclohexadiene-1,2-diol + NAD in the cytosol. 3-phenylpropanoate,NADH:oxygen oxidoreductase (2,3-hydroxylating) (EC 1.14.12.19), encoded by psin:CAK95_00945.
- 2-Oxepin-2(3H)-ylideneacetyl-CoA => 2-(1,2-Epoxy-1,2-dihydrophenyl)acetyl-CoA in the cytosol. 2-(1,2-Epoxy-1,2-Dihydrophenyl)Acetyl-Coa Isomerase (EC 5.3.3.18), encoded by siv:SSIL_0694.
- L-Glutamate + Phenylpyruvate <=> 2-Oxoglutarate + L-Phenylalanine in the cytosol. Phenylalanine Transaminase (EC 2.6.1.1, 2.6.1.5, 2.6.1.57), encoded by mdv:C5Q96_00430 or kur:ASO14_1977 or tphg:FUT81_09625.
- D-Phenylalanine + 2-Oxoglutarate <=> Phenylpyruvate + D-Glutamate in the cytosol. D-Phenylalanine:2-oxoglutarate aminotransferase (EC 2.6.1.21), encoded by kzo:NCTC404_02909.

Genes: dwd:DSCW_47150, dba:Dbac_1405, dalk:DSCA_28400, dov:DSCO28_35770, jag:GJA_2645, bce:BC4378, bug:BC1001_0610, lea:GNG26_17710, ngg:RG540_PA11880, aak:AA2016_6286, cuh:BJN34_33155, pfib:PI93_000705, pre:PCA10_03600, mdv:C5Q96_00430, kur:ASO14_1977, tphg:FUT81_09625, dex:HWD60_13890, mtt:Ftrac_0267, nmk:CHR53_20320, lyg:C1N55_19175, kzo:NCTC404_02909, chry:CEY12_12165, lagg:B0E33_10030, dew:DGWBC_0953, gej:A0V43_03970, kur:ASO14_670, psin:CAK95_00945, azi:AzCIB_2846, siv:SSIL_0694